One subsystem of P. pastoris model iMT1026 v3 (edkerk/pcSecYeastSpecies), a genome-scale metabolic model of Komagataella phaffii GS115: 11 reactions and 13 genes.

1. methylglyoxal synthase, EC 4.2.3.3
   Dihydroxyacetone phosphate => Phosphate + Methylglyoxal  (cytosol)

2. lactoylglutathione lyase, EC 4.4.1.5
   Reduced glutathione + Methylglyoxal => (R)-S-Lactoylglutathione  (cytosol)
   Genes: PAS_chr4_0842

3. hydroxyacylglutathione hydrolase, EC 3.1.2.6
   H2O + (R)-S-Lactoylglutathione => H+ + Reduced glutathione + D-Lactate  (cytosol)
   Genes: PAS_chr3_0783

4. D-lactate dehydrogenase, cytosolic/mitochondrial, EC 1.1.2.3
   2 Ferricytochrome c [mitochondria] + D-Lactate [cytosol] => 2 H+ [cytosol] + 2 Ferrocytochrome C [mitochondria] + Pyruvate [cytosol]
   Genes: PAS_chr4_0272 or PAS_chr4_0018 or PAS_chr4_0018 or PAS_chr3_1021 or PAS_chr3_0674

5. pyruvate carboxylase, EC 6.4.1.1
   ATP + Pyruvate + Bicarbonate => H+ + Phosphate + ADP + Oxaloacetate  (cytosol)
   Genes: PAS_chr2-2_0024

6. phosphoenolpyruvate carboxykinase, EC 4.1.1.49
   ATP + Oxaloacetate => CO2 + ADP + Phosphoenolpyruvate  (cytosol)
   Genes: PAS_FragB_0061

7. L-Lactaldehyde:NADP+ 1-oxidoreductase, EC 1.1.1.21
   H+ + NADPH + Methylglyoxal => NADP + L-Lactaldehyde  (cytosol)
   Genes: PAS_chr3_0744 or PAS_chr4_0336

8. malic enzyme (NADP), mitochondrial, EC 1.1.1.40
   NADP + L-Malate => Pyruvate + CO2 + NADPH  (mitochondria)
   Genes: PAS_chr3_0181

9. malate synthase, EC 2.3.3.9
   H2O + Acetyl-CoA + Glyoxylate => H+ + CoA + L-Malate  (cytosol)
   Genes: PAS_chr4_0191 or PAS_chr1-4_0459

10. malate synthase, EC 2.3.3.9
   H2O + Acetyl-CoA + Glyoxylate => CoA + L-Malate + H+  (peroxisome)
   Genes: PAS_chr4_0191

11. malic enzyme (NAD), mitochondrial, EC 1.1.1.38
   NAD+ + L-Malate => Pyruvate + CO2 + NADH  (mitochondria)
   Genes: PAS_chr3_0181

Subsystem: Pyruvate metabolism